Pathway: Sphingolipid metabolism - Salmonella enterica subsp. enterica serovar Heidelberg B182
KEGG pathway shb00600
Organism: Salmonella enterica subsp. enterica serovar Heidelberg B182 (Prokaryotes > Bacteria > Enterobacteria > Salmonella)
Projected from a reference pathway through KEGG orthologs, so not all of it need apply to this organism.
Class: Metabolism > Lipid metabolism

Reactions:
- Digalactosylceramide => Galactosylceramide. Digalactosylceramide + H2O <=> Galactosylceramide + D-Galactose (R04019, EC 3.2.1.22). Catalysed by alpha-galactosidase: SU5_0373.
- Sulfatide => Galactosylceramide. Sulfatide + H2O <=> Galactosylceramide + Sulfate (R04856, EC 3.1.6.1). Catalysed by arylsulfatase: SU5_03620, SU5_0671.
- alpha-D-Galactosyl-(1->4)-beta-D-galactosyl-(1->4)-beta-D-glucosyl-(1<->1)-ceramide => Lactosylceramide. alpha-D-Galactosyl-(1->4)-beta-D-galactosyl-(1->4)-beta-D-glucosyl-(1<->1)-ceramide + H2O <=> D-Galactose + Lactosylceramide (R03618, EC 3.2.1.22). Catalysed by alpha-galactosidase: SU5_0373.
